Reactions with no subsystem in an organism or community that the file does not name (part 27 of 106)
Subsystem of modelKMX_Humantransferin (edkerk/pcSecYeastSpecies), a genome-scale metabolic model of an organism or community that the file does not name. It holds 17128 reactions and 738 genes.

5654. KLMA 40176 OG M1 M9 cycle accumulation
   KLMA_40176_OG_M1_M9_misf => KLMA_40176_OG_M1_M9_misf2  (endoplasmic reticulum)

5655. KLMA 40176 OG M1 M8 GLNG Golgi N linked glycosylation I sec Och1p complex
   11 GDP-alpha-D-mannose[Golgi] + KLMA 40176 OG M1 M8[Golgi] => 11 GDP[Golgi] + KLMA 40176 OG M1 M8 GNG G1[Golgi]  (Golgi)

5656. KLMA 40176 OG M1 M8 GLNG Golgi N linked glycosylation II sec MPOLI complex
   11 GDP-alpha-D-mannose[Golgi] + KLMA 40176 OG M1 M8 GNG G1[Golgi] => 11 GDP[Golgi] + KLMA 40176 OG M1 M8 GNG G2[Golgi]  (Golgi)

5657. KLMA 40176 OG M1 M8 GLNG Golgi N linked glycosylation III sec MPoLII complex
   85.8 GDP-alpha-D-mannose[Golgi] + KLMA 40176 OG M1 M8 GNG G2[Golgi] => 85.8 GDP[Golgi] + KLMA 40176 OG M1 M8 GNG G3[Golgi]  (Golgi)

5658. KLMA 40176 OG M1 M8 GLNG Golgi N linked glycosylation II sec Mnn1p Mnn2p Mnn5p complex
   11 GDP-alpha-D-mannose[Golgi] + KLMA 40176 OG M1 M8 GNG G3[Golgi] => 11 GDP[Golgi] + KLMA 40176 OG M1 M8 GNG G4[Golgi]  (Golgi)

5659. KLMA 40176 OG M1 M8 GNG G4 GLOG Golgi O linked manosylation I sec Kre2p ktr1p ktr3p complex
   6 GDP-alpha-D-mannose[Golgi] + KLMA 40176 OG M1 M8 GNG G4[Golgi] => 6 GDP[Golgi] + KLMA 40176 OG M1 M8 GNG G4 GOG G1[Golgi]  (Golgi)

5660. KLMA 40176 OG M1 M8 GNG G4 GLOG Golgi O linked manosylation II sec Mnn1p complex
   4 GDP-alpha-D-mannose[Golgi] + KLMA 40176 OG M1 M8 GNG G4 GOG G1[Golgi] => 4 GDP[Golgi] + KLMA 40176 OG M1 M8 GNG G4 GOG G2[Golgi]  (Golgi)

5661. KLMA_40176_OG_M1_M8_GNG_G4_GOG_G2 Mature
   KLMA 40176 OG M1 M8 GNG G4 GOG G2[Golgi] => KLMA 40176 OG M1 M8 GNG G4 GOG G2 mature[Golgi]  (Golgi)

5662. KLMA_40178 folding into mm
   KLMA_40178_peptide => KLMA_40178_folding  (mitochondrial membrane)

5663. KLMA_40178 Misfolding
   KLMA_40178_folding => KLMA_40178_misfolding  (mitochondrial membrane)

5664. KLMA_40178 Misfolding
   KLMA_40178_misfolding => KLMA_40178_subunit  (mitochondrial membrane)

5665. KLMA 40179 OG M1 ERAD2B
   KLMA_40179_OG_M1_misf => KLMA_40179_OG_M1_misf_G1  (endoplasmic reticulum)

5666. KLMA_40179_OG_M1_ER no real function3
   KLMA_40179_OG_M1_misf_G1 => KLMA_40179_OG_M1_misf_G2  (endoplasmic reticulum)

5667. KLMA_40179_OG_M1_ER no real function4
   KLMA_40179_OG_M1_misf_G2 => KLMA_40179_OG_M1_misf_G3  (endoplasmic reticulum)

5668. KLMA 40179 OG M1 GPImisfoldII
   KLMA_40179_OG_M1_misf_G3 => KLMA_40179_OG_M1_misf_G4  (endoplasmic reticulum)

5669. KLMA_40179_OG_M1_Survaliancecplx formation of misfoled protein_Yos9p_Hrd3p_Hrd1p_Usa1p_Der1p
   KLMA_40179_OG_M1_misf_G4 => KLMA_40179_OG_M1_misf_G5  (endoplasmic reticulum)

5670. KLMA_40179_degradation_misfolding_c
   KLMA 40179 misfolding => KLMA 40179 subunit  (cytoplasm)

5671. r_KLMA_40179_subunit_degradation
   777 ATP + 777 H2O + KLMA 40179 subunit => 777 H+ + 777 ADP + 777 phosphate + 27 L-glycine + 36 L-serine + 32 L-glutamate + 22 L-glutamine + 26 L-aspartate + 44 L-alanine + 19 L-asparagine + 27 L-arginine + 32 L-threonine + 6 L-cysteine + 13 L-tryptophan + 14 L-methionine + 54 L-leucine + 30 L-valine + 38 L-isoleucine + 54 L-lysine + 24 L-proline + 9 L-histidine + 52 L-phenylalanine + 40 L-tyrosine  (cytoplasm)

5672. KLMA 40179 OG M1 cycle accumulation
   KLMA_40179_OG_M1_misf => KLMA_40179_OG_M1_misf2  (endoplasmic reticulum)

5673. KLMA 40179 OG M1 GLOG Golgi O linked manosylation I sec Kre2p ktr1p ktr3p complex
   3 GDP-alpha-D-mannose[Golgi] + KLMA 40179 OG M1[Golgi] => 3 GDP[Golgi] + KLMA 40179 OG M1 GOG G1[Golgi]  (Golgi)

5674. KLMA 40179 OG M1 GLOG Golgi O linked manosylation II sec Mnn1p complex
   2 GDP-alpha-D-mannose[Golgi] + KLMA 40179 OG M1 GOG G1[Golgi] => 2 GDP[Golgi] + KLMA 40179 OG M1 GOG G2[Golgi]  (Golgi)

5675. KLMA_40179_OG_M1_GOG_G2 Mature
   KLMA 40179 OG M1 GOG G2[Golgi] => KLMA 40179 OG M1 GOG G2 mature[Golgi]  (Golgi)

5676. KLMA 40217 OG M1 M9 ERAD2B
   KLMA_40217_OG_M1_M9_misf => KLMA_40217_OG_M1_M9_misf_G1  (endoplasmic reticulum)

5677. KLMA 40217 OG M1 M9 GPImisfoldII
   KLMA_40217_OG_M1_M9_misf_G3 => KLMA_40217_OG_M1_M9_misf_G4  (endoplasmic reticulum)

5678. KLMA_40217_OG_M1_M9_Survaliancecplx formation of misfoled protein_Yos9p_Hrd3p_Hrd1p_Usa1p_Der1p
   KLMA_40217_OG_M1_M9_misf_G4 => KLMA_40217_OG_M1_M9_misf_G5  (endoplasmic reticulum)

5679. KLMA_40217_degradation_misfolding_c
   KLMA 40217 misfolding => KLMA 40217 subunit  (cytoplasm)

5680. r_KLMA_40217_subunit_degradation
   1294 ATP + 1294 H2O + KLMA 40217 subunit => 1294 H+ + 1294 ADP + 1294 phosphate + 54 L-glycine + 82 L-serine + 55 L-glutamate + 45 L-glutamine + 57 L-aspartate + 59 L-alanine + 50 L-asparagine + 40 L-arginine + 58 L-threonine + 18 L-cysteine + 11 L-tryptophan + 28 L-methionine + 85 L-leucine + 57 L-valine + 67 L-isoleucine + 53 L-lysine + 41 L-proline + 22 L-histidine + 61 L-phenylalanine + 54 L-tyrosine  (cytoplasm)

5681. KLMA 40217 OG M1 M9 cycle accumulation
   KLMA_40217_OG_M1_M9_misf => KLMA_40217_OG_M1_M9_misf2  (endoplasmic reticulum)

5682. KLMA 40217 OG M1 M8 GLNG Golgi N linked glycosylation I sec Och1p complex
   5 GDP-alpha-D-mannose[Golgi] + KLMA 40217 OG M1 M8[Golgi] => 5 GDP[Golgi] + KLMA 40217 OG M1 M8 GNG G1[Golgi]  (Golgi)

5683. KLMA 40217 OG M1 M8 GLNG Golgi N linked glycosylation II sec MPOLI complex
   5 GDP-alpha-D-mannose[Golgi] + KLMA 40217 OG M1 M8 GNG G1[Golgi] => 5 GDP[Golgi] + KLMA 40217 OG M1 M8 GNG G2[Golgi]  (Golgi)

5684. KLMA 40217 OG M1 M8 GLNG Golgi N linked glycosylation III sec MPoLII complex
   39 GDP-alpha-D-mannose[Golgi] + KLMA 40217 OG M1 M8 GNG G2[Golgi] => 39 GDP[Golgi] + KLMA 40217 OG M1 M8 GNG G3[Golgi]  (Golgi)

5685. KLMA 40217 OG M1 M8 GLNG Golgi N linked glycosylation II sec Mnn1p Mnn2p Mnn5p complex
   5 GDP-alpha-D-mannose[Golgi] + KLMA 40217 OG M1 M8 GNG G3[Golgi] => 5 GDP[Golgi] + KLMA 40217 OG M1 M8 GNG G4[Golgi]  (Golgi)

5686. KLMA 40217 OG M1 M8 GNG G4 GLOG Golgi O linked manosylation I sec Kre2p ktr1p ktr3p complex
   3 GDP-alpha-D-mannose[Golgi] + KLMA 40217 OG M1 M8 GNG G4[Golgi] => 3 GDP[Golgi] + KLMA 40217 OG M1 M8 GNG G4 GOG G1[Golgi]  (Golgi)

5687. KLMA 40217 OG M1 M8 GNG G4 GLOG Golgi O linked manosylation II sec Mnn1p complex
   2 GDP-alpha-D-mannose[Golgi] + KLMA 40217 OG M1 M8 GNG G4 GOG G1[Golgi] => 2 GDP[Golgi] + KLMA 40217 OG M1 M8 GNG G4 GOG G2[Golgi]  (Golgi)

5688. KLMA_40217_OG_M1_M8_GNG_G4_GOG_G2 Mature
   KLMA 40217 OG M1 M8 GNG G4 GOG G2[Golgi] => KLMA 40217 OG M1 M8 GNG G4 GOG G2 mature[Golgi]  (Golgi)

5689. KLMA_40238 folding into m
   KLMA 40238 peptide => KLMA 40238 folding  (mitochondrion)

5690. KLMA_40238 Misfolding
   KLMA 40238 folding => KLMA 40238 misfolding  (mitochondrion)

5691. KLMA_40238 Misfolding
   KLMA 40238 misfolding => KLMA 40238 subunit  (mitochondrion)

5692. KLMA_40244_ERAD2B
   KLMA_40244_misf => KLMA_40244_misf_G1  (endoplasmic reticulum)

5693. KLMA_40244_ER no real function3
   KLMA_40244_misf_G1 => KLMA_40244_misf_G2  (endoplasmic reticulum)

5694. KLMA_40244_ER no real function4
   KLMA_40244_misf_G2 => KLMA_40244_misf_G3  (endoplasmic reticulum)

5695. KLMA 40244 GPImisfoldII
   KLMA_40244_misf_G3 => KLMA_40244_misf_G4  (endoplasmic reticulum)

5696. KLMA_40244_Survaliancecplx formation of misfoled protein_Yos9p_Hrd3p_Hrd1p_Usa1p_Der1p
   KLMA_40244_misf_G4 => KLMA_40244_misf_G5  (endoplasmic reticulum)

5697. KLMA 40244 ERAD sec Dsk2p Rad23p Uba1p complex
   KLMA 40244 misf G6 => KLMA 40244 misfolding  (cytoplasm)

5698. KLMA_40244_degradation_misfolding_c
   KLMA 40244 misfolding => KLMA 40244 subunit  (cytoplasm)

5699. r_KLMA_40244_subunit_degradation
   1946 ATP + 1946 H2O + KLMA 40244 subunit => 1946 H+ + 1946 ADP + 1946 phosphate + 107 L-glycine + 128 L-serine + 92 L-glutamate + 54 L-glutamine + 66 L-aspartate + 94 L-alanine + 58 L-asparagine + 69 L-arginine + 88 L-threonine + 30 L-cysteine + 19 L-tryptophan + 40 L-methionine + 130 L-leucine + 95 L-valine + 83 L-isoleucine + 82 L-lysine + 65 L-proline + 30 L-histidine + 95 L-phenylalanine + 73 L-tyrosine  (cytoplasm)

5700. KLMA_40244_cycle_accumulation
   KLMA_40244_misf => KLMA_40244_misf2  (endoplasmic reticulum)

5701. KLMA_40244 Mature
   KLMA_40244[Golgi] => KLMA 40244 mature[Golgi]  (Golgi)

5702. KLMA_40245_ERAD2B
   KLMA_40245_misf => KLMA_40245_misf_G1  (endoplasmic reticulum)

5703. KLMA_40245_ER no real function3
   KLMA_40245_misf_G1 => KLMA_40245_misf_G2  (endoplasmic reticulum)

5704. KLMA_40245_ER no real function4
   KLMA_40245_misf_G2 => KLMA_40245_misf_G3  (endoplasmic reticulum)

5705. KLMA 40245 GPImisfoldII
   KLMA_40245_misf_G3 => KLMA_40245_misf_G4  (endoplasmic reticulum)

5706. KLMA_40245_Survaliancecplx formation of misfoled protein_Yos9p_Hrd3p_Hrd1p_Usa1p_Der1p
   KLMA_40245_misf_G4 => KLMA_40245_misf_G5  (endoplasmic reticulum)

5707. KLMA 40245 ERAD sec Dsk2p Rad23p Uba1p complex
   KLMA 40245 misf G6 => KLMA 40245 misfolding  (cytoplasm)

5708. KLMA_40245_degradation_misfolding_c
   KLMA 40245 misfolding => KLMA 40245 subunit  (cytoplasm)

5709. r_KLMA_40245_subunit_degradation
   1969 ATP + 1969 H2O + KLMA 40245 subunit => 1969 H+ + 1969 ADP + 1969 phosphate + 101 L-glycine + 132 L-serine + 87 L-glutamate + 53 L-glutamine + 65 L-aspartate + 108 L-alanine + 65 L-asparagine + 67 L-arginine + 84 L-threonine + 28 L-cysteine + 22 L-tryptophan + 40 L-methionine + 128 L-leucine + 97 L-valine + 84 L-isoleucine + 94 L-lysine + 60 L-proline + 29 L-histidine + 99 L-phenylalanine + 73 L-tyrosine  (cytoplasm)

5710. KLMA_40245_cycle_accumulation
   KLMA_40245_misf => KLMA_40245_misf2  (endoplasmic reticulum)

5711. KLMA_40245 Mature
   KLMA_40245[Golgi] => KLMA 40245 mature[Golgi]  (Golgi)

5712. KLMA 40257 M9 ERAD2B
   KLMA_40257_M9_misf => KLMA_40257_M9_misf_G1  (endoplasmic reticulum)

5713. KLMA 40257 M9 GPImisfoldII
   KLMA_40257_M9_misf_G3 => KLMA_40257_M9_misf_G4  (endoplasmic reticulum)

5714. KLMA 40257 M9 sec Cue1p Ubc6p Ubc7p Hrd1p Hrd3p Der1p complex
   KLMA_40257_M9_misf_G4 => KLMA_40257_M9_misf_G5  (endoplasmic reticulum)

5715. KLMA 40257 M9 ERADM2 sec Cue1p Ubc6p Ubc7p Doa10p complex
   KLMA_40257_M9_misf_G4 => KLMA_40257_M9_misf_G5  (endoplasmic reticulum)

5716. KLMA_40257_degradation_misfolding_c
   KLMA 40257 misfolding => KLMA 40257 subunit  (cytoplasm)

5717. r_KLMA_40257_subunit_degradation
   958 ATP + 958 H2O + KLMA 40257 subunit => 958 H+ + 958 ADP + 958 phosphate + 46 L-glycine + 45 L-serine + 31 L-glutamate + 16 L-glutamine + 31 L-aspartate + 27 L-alanine + 45 L-asparagine + 22 L-arginine + 41 L-threonine + 14 L-cysteine + 21 L-tryptophan + 14 L-methionine + 88 L-leucine + 42 L-valine + 55 L-isoleucine + 49 L-lysine + 33 L-proline + 29 L-histidine + 47 L-phenylalanine + 42 L-tyrosine  (cytoplasm)

5718. KLMA 40257 M9 cycle accumulation
   KLMA_40257_M9_misf => KLMA_40257_M9_misf2  (endoplasmic reticulum)

5719. KLMA 40257 M8 GLNG Golgi N linked glycosylation I sec Och1p complex
   2 GDP-alpha-D-mannose[Golgi] + KLMA 40257 M8[Golgi] => 2 GDP[Golgi] + KLMA 40257 M8 GNG G1[Golgi]  (Golgi)

5720. KLMA 40257 M8 GLNG Golgi N linked glycosylation II sec MPOLI complex
   2 GDP-alpha-D-mannose[Golgi] + KLMA 40257 M8 GNG G1[Golgi] => 2 GDP[Golgi] + KLMA 40257 M8 GNG G2[Golgi]  (Golgi)

5721. KLMA 40257 M8 GLNG Golgi N linked glycosylation III sec MPoLII complex
   15.6 GDP-alpha-D-mannose[Golgi] + KLMA 40257 M8 GNG G2[Golgi] => 15.6 GDP[Golgi] + KLMA 40257 M8 GNG G3[Golgi]  (Golgi)

5722. KLMA 40257 M8 GLNG Golgi N linked glycosylation II sec Mnn1p Mnn2p Mnn5p complex
   2 GDP-alpha-D-mannose[Golgi] + KLMA 40257 M8 GNG G3[Golgi] => 2 GDP[Golgi] + KLMA 40257 M8 GNG G4[Golgi]  (Golgi)

5723. KLMA_40257_M8_GNG_G4 Mature
   KLMA 40257 M8 GNG G4[Golgi] => KLMA 40257 M8 GNG G4 mature[Golgi]  (Golgi)

5724. KLMA_40259 folding into m
   KLMA 40259 peptide => KLMA 40259 folding  (mitochondrion)

5725. KLMA_40259 Misfolding
   KLMA 40259 folding => KLMA 40259 misfolding  (mitochondrion)

5726. KLMA_40259 Misfolding
   KLMA 40259 misfolding => KLMA 40259 subunit  (mitochondrion)

5727. KLMA_40266_ERAD2B
   KLMA_40266_misf => KLMA_40266_misf_G1  (endoplasmic reticulum)

5728. KLMA_40266_ER no real function3
   KLMA_40266_misf_G1 => KLMA_40266_misf_G2  (endoplasmic reticulum)

5729. KLMA_40266_ER no real function4
   KLMA_40266_misf_G2 => KLMA_40266_misf_G3  (endoplasmic reticulum)

5730. KLMA 40266 GPImisfoldII
   KLMA_40266_misf_G3 => KLMA_40266_misf_G4  (endoplasmic reticulum)

5731. KLMA_40266_Survaliancecplx formation of misfoled protein_Yos9p_Hrd3p_Hrd1p_Usa1p_Der1p
   KLMA_40266_misf_G4 => KLMA_40266_misf_G5  (endoplasmic reticulum)

5732. KLMA 40266 ERAD sec Dsk2p Rad23p Uba1p complex
   KLMA 40266 misf G6 => KLMA 40266 misfolding  (cytoplasm)

5733. KLMA_40266_degradation_misfolding_c
   KLMA 40266 misfolding => KLMA 40266 subunit  (cytoplasm)

5734. r_KLMA_40266_subunit_degradation
   1025 ATP + 1025 H2O + KLMA 40266 subunit => 1025 H+ + 1025 ADP + 1025 phosphate + 40 L-glycine + 64 L-serine + 39 L-glutamate + 24 L-glutamine + 45 L-aspartate + 42 L-alanine + 45 L-asparagine + 36 L-arginine + 39 L-threonine + 17 L-cysteine + 19 L-tryptophan + 19 L-methionine + 82 L-leucine + 40 L-valine + 55 L-isoleucine + 56 L-lysine + 32 L-proline + 21 L-histidine + 37 L-phenylalanine + 38 L-tyrosine  (cytoplasm)

5735. KLMA_40266_cycle_accumulation
   KLMA_40266_misf => KLMA_40266_misf2  (endoplasmic reticulum)

5736. KLMA_40266 Mature
   KLMA_40266[Golgi] => KLMA 40266 mature[Golgi]  (Golgi)

5737. KLMA_40266_mature_GLER3_final demand
   KLMA_40266_mature => KLMA_40266_folding  (endoplasmic reticulum)

5738. KLMA 40267 OG M1 M9 ERAD2B
   KLMA_40267_OG_M1_M9_misf => KLMA_40267_OG_M1_M9_misf_G1  (endoplasmic reticulum)

5739. KLMA 40267 OG M1 M9 GPImisfoldII
   KLMA_40267_OG_M1_M9_misf_G3 => KLMA_40267_OG_M1_M9_misf_G4  (endoplasmic reticulum)

5740. KLMA_40267_OG_M1_M9_Survaliancecplx formation of misfoled protein_Yos9p_Hrd3p_Hrd1p_Usa1p_Der1p
   KLMA_40267_OG_M1_M9_misf_G4 => KLMA_40267_OG_M1_M9_misf_G5  (endoplasmic reticulum)

5741. KLMA_40267_degradation_misfolding_c
   KLMA 40267 misfolding => KLMA 40267 subunit  (cytoplasm)

5742. r_KLMA_40267_subunit_degradation
   590 ATP + 590 H2O + KLMA 40267 subunit => 590 H+ + 590 ADP + 590 phosphate + 18 L-glycine + 34 L-serine + 24 L-glutamate + 20 L-glutamine + 43 L-aspartate + 18 L-alanine + 31 L-asparagine + 17 L-arginine + 25 L-threonine + 2 L-cysteine + 11 L-tryptophan + 13 L-methionine + 40 L-leucine + 19 L-valine + 27 L-isoleucine + 36 L-lysine + 29 L-proline + 6 L-histidine + 27 L-phenylalanine + 15 L-tyrosine  (cytoplasm)

5743. KLMA 40267 OG M1 M9 cycle accumulation
   KLMA_40267_OG_M1_M9_misf => KLMA_40267_OG_M1_M9_misf2  (endoplasmic reticulum)

5744. KLMA 40267 OG M1 M8 GLNG Golgi N linked glycosylation I sec Och1p complex
   2 GDP-alpha-D-mannose[Golgi] + KLMA 40267 OG M1 M8[Golgi] => 2 GDP[Golgi] + KLMA 40267 OG M1 M8 GNG G1[Golgi]  (Golgi)

5745. KLMA 40267 OG M1 M8 GLNG Golgi N linked glycosylation II sec MPOLI complex
   2 GDP-alpha-D-mannose[Golgi] + KLMA 40267 OG M1 M8 GNG G1[Golgi] => 2 GDP[Golgi] + KLMA 40267 OG M1 M8 GNG G2[Golgi]  (Golgi)

5746. KLMA 40267 OG M1 M8 GLNG Golgi N linked glycosylation III sec MPoLII complex
   15.6 GDP-alpha-D-mannose[Golgi] + KLMA 40267 OG M1 M8 GNG G2[Golgi] => 15.6 GDP[Golgi] + KLMA 40267 OG M1 M8 GNG G3[Golgi]  (Golgi)

5747. KLMA 40267 OG M1 M8 GLNG Golgi N linked glycosylation II sec Mnn1p Mnn2p Mnn5p complex
   2 GDP-alpha-D-mannose[Golgi] + KLMA 40267 OG M1 M8 GNG G3[Golgi] => 2 GDP[Golgi] + KLMA 40267 OG M1 M8 GNG G4[Golgi]  (Golgi)

5748. KLMA 40267 OG M1 M8 GNG G4 GLOG Golgi O linked manosylation I sec Kre2p ktr1p ktr3p complex
   3 GDP-alpha-D-mannose[Golgi] + KLMA 40267 OG M1 M8 GNG G4[Golgi] => 3 GDP[Golgi] + KLMA 40267 OG M1 M8 GNG G4 GOG G1[Golgi]  (Golgi)

5749. KLMA 40267 OG M1 M8 GNG G4 GLOG Golgi O linked manosylation II sec Mnn1p complex
   2 GDP-alpha-D-mannose[Golgi] + KLMA 40267 OG M1 M8 GNG G4 GOG G1[Golgi] => 2 GDP[Golgi] + KLMA 40267 OG M1 M8 GNG G4 GOG G2[Golgi]  (Golgi)

5750. KLMA_40267_OG_M1_M8_GNG_G4_GOG_G2 Mature
   KLMA 40267 OG M1 M8 GNG G4 GOG G2[Golgi] => KLMA 40267 OG M1 M8 GNG G4 GOG G2 mature[Golgi]  (Golgi)

5751. KLMA 40267 OG M1 M8 GNG G4 GOG G2 mature transportFromGolgiToOthercompartment
   KLMA 40267 OG M1 M8 GNG G4 GOG G2 mature[Golgi] => KLMA 40267 folding[Golgi]  (Golgi)

5752. sec_Och1p_complex_formation
   KLMA 40267 folding[Golgi] => sec Och1p complex[Golgi]  (Golgi)

5753. KLMA_40309_ERAD2B
   KLMA_40309_misf => KLMA_40309_misf_G1  (endoplasmic reticulum)

5754. KLMA_40309_ER no real function3
   KLMA_40309_misf_G1 => KLMA_40309_misf_G2  (endoplasmic reticulum)

5755. KLMA_40309_ER no real function4
   KLMA_40309_misf_G2 => KLMA_40309_misf_G3  (endoplasmic reticulum)

5756. KLMA 40309 GPImisfoldII
   KLMA_40309_misf_G3 => KLMA_40309_misf_G4  (endoplasmic reticulum)

5757. KLMA 40309 sec Cue1p Ubc6p Ubc7p Hrd1p Hrd3p Der1p complex
   KLMA_40309_misf_G4 => KLMA_40309_misf_G5  (endoplasmic reticulum)

5758. KLMA_40309_ERADM2_sec_Cue1p_Ubc6p_Ubc7p_Doa10p_complex
   KLMA_40309_misf_G4 => KLMA_40309_misf_G5  (endoplasmic reticulum)

5759. KLMA 40309 ERAD sec Dsk2p Rad23p Uba1p complex
   KLMA 40309 misf G6 => KLMA 40309 misfolding  (cytoplasm)

5760. KLMA_40309_degradation_misfolding_c
   KLMA 40309 misfolding => KLMA 40309 subunit  (cytoplasm)

5761. r_KLMA_40309_subunit_degradation
   256 ATP + 256 H2O + KLMA 40309 subunit => 256 H+ + 256 ADP + 256 phosphate + 8 L-glycine + 26 L-serine + 9 L-glutamate + 9 L-glutamine + 11 L-aspartate + 10 L-alanine + 9 L-asparagine + 11 L-arginine + 9 L-threonine + 2 L-cysteine + L-tryptophan + 2 L-methionine + 27 L-leucine + 15 L-valine + 7 L-isoleucine + 16 L-lysine + 9 L-proline + 6 L-histidine + 5 L-phenylalanine + 6 L-tyrosine  (cytoplasm)

5762. KLMA_40309_cycle_accumulation
   KLMA_40309_misf => KLMA_40309_misf2  (endoplasmic reticulum)

5763. KLMA_40309 Mature
   KLMA_40309[Golgi] => KLMA 40309 mature[Golgi]  (Golgi)

5764. KLMA 40337 OG M1 M9 ERAD2B
   KLMA_40337_OG_M1_M9_misf => KLMA_40337_OG_M1_M9_misf_G1  (endoplasmic reticulum)

5765. KLMA 40337 OG M1 M9 GPImisfoldII
   KLMA_40337_OG_M1_M9_misf_G3 => KLMA_40337_OG_M1_M9_misf_G4  (endoplasmic reticulum)

5766. KLMA_40337_OG_M1_M9_Survaliancecplx formation of misfoled protein_Yos9p_Hrd3p_Hrd1p_Usa1p_Der1p
   KLMA_40337_OG_M1_M9_misf_G4 => KLMA_40337_OG_M1_M9_misf_G5  (endoplasmic reticulum)

5767. KLMA_40337_degradation_misfolding_c
   KLMA 40337 misfolding => KLMA 40337 subunit  (cytoplasm)

5768. r_KLMA_40337_subunit_degradation
   1072 ATP + 1072 H2O + KLMA 40337 subunit => 1072 H+ + 1072 ADP + 1072 phosphate + 27 L-glycine + 64 L-serine + 43 L-glutamate + 37 L-glutamine + 42 L-aspartate + 39 L-alanine + 38 L-asparagine + 45 L-arginine + 36 L-threonine + 11 L-cysteine + 26 L-tryptophan + 25 L-methionine + 98 L-leucine + 48 L-valine + 49 L-isoleucine + 53 L-lysine + 27 L-proline + 21 L-histidine + 59 L-phenylalanine + 38 L-tyrosine  (cytoplasm)

5769. KLMA 40337 OG M1 M9 cycle accumulation
   KLMA_40337_OG_M1_M9_misf => KLMA_40337_OG_M1_M9_misf2  (endoplasmic reticulum)

5770. KLMA 40337 OG M1 M8 GLNG Golgi N linked glycosylation I sec Och1p complex
   2 GDP-alpha-D-mannose[Golgi] + KLMA 40337 OG M1 M8[Golgi] => 2 GDP[Golgi] + KLMA 40337 OG M1 M8 GNG G1[Golgi]  (Golgi)

5771. KLMA 40337 OG M1 M8 GLNG Golgi N linked glycosylation II sec MPOLI complex
   2 GDP-alpha-D-mannose[Golgi] + KLMA 40337 OG M1 M8 GNG G1[Golgi] => 2 GDP[Golgi] + KLMA 40337 OG M1 M8 GNG G2[Golgi]  (Golgi)

5772. KLMA 40337 OG M1 M8 GLNG Golgi N linked glycosylation III sec MPoLII complex
   15.6 GDP-alpha-D-mannose[Golgi] + KLMA 40337 OG M1 M8 GNG G2[Golgi] => 15.6 GDP[Golgi] + KLMA 40337 OG M1 M8 GNG G3[Golgi]  (Golgi)

5773. KLMA 40337 OG M1 M8 GLNG Golgi N linked glycosylation II sec Mnn1p Mnn2p Mnn5p complex
   2 GDP-alpha-D-mannose[Golgi] + KLMA 40337 OG M1 M8 GNG G3[Golgi] => 2 GDP[Golgi] + KLMA 40337 OG M1 M8 GNG G4[Golgi]  (Golgi)

5774. KLMA 40337 OG M1 M8 GNG G4 GLOG Golgi O linked manosylation I sec Kre2p ktr1p ktr3p complex
   3 GDP-alpha-D-mannose[Golgi] + KLMA 40337 OG M1 M8 GNG G4[Golgi] => 3 GDP[Golgi] + KLMA 40337 OG M1 M8 GNG G4 GOG G1[Golgi]  (Golgi)

5775. KLMA 40337 OG M1 M8 GNG G4 GLOG Golgi O linked manosylation II sec Mnn1p complex
   2 GDP-alpha-D-mannose[Golgi] + KLMA 40337 OG M1 M8 GNG G4 GOG G1[Golgi] => 2 GDP[Golgi] + KLMA 40337 OG M1 M8 GNG G4 GOG G2[Golgi]  (Golgi)

5776. KLMA_40337_OG_M1_M8_GNG_G4_GOG_G2 Mature
   KLMA 40337 OG M1 M8 GNG G4 GOG G2[Golgi] => KLMA 40337 OG M1 M8 GNG G4 GOG G2 mature[Golgi]  (Golgi)

5777. KLMA 40343 OG M1 M9 ERAD2B
   KLMA_40343_OG_M1_M9_misf => KLMA_40343_OG_M1_M9_misf_G1  (endoplasmic reticulum)

5778. KLMA 40343 OG M1 M9 GPImisfoldII
   KLMA_40343_OG_M1_M9_misf_G3 => KLMA_40343_OG_M1_M9_misf_G4  (endoplasmic reticulum)

5779. KLMA_40343_OG_M1_M9_Survaliancecplx formation of misfoled protein_Yos9p_Hrd3p_Hrd1p_Usa1p_Der1p
   KLMA_40343_OG_M1_M9_misf_G4 => KLMA_40343_OG_M1_M9_misf_G5  (endoplasmic reticulum)

5780. KLMA_40343_degradation_misfolding_c
   KLMA 40343 misfolding => KLMA 40343 subunit  (cytoplasm)

5781. r_KLMA_40343_subunit_degradation
   338 ATP + 338 H2O + KLMA 40343 subunit => 338 H+ + 338 ADP + 338 phosphate + 22 L-glycine + 14 L-serine + 13 L-glutamate + 13 L-glutamine + 14 L-aspartate + 16 L-alanine + 10 L-asparagine + 4 L-arginine + 12 L-threonine + 2 L-cysteine + L-tryptophan + 9 L-methionine + 20 L-leucine + 18 L-valine + 24 L-isoleucine + 28 L-lysine + 15 L-proline + 4 L-histidine + 12 L-phenylalanine + 10 L-tyrosine  (cytoplasm)

5782. KLMA 40343 OG M1 M9 cycle accumulation
   KLMA_40343_OG_M1_M9_misf => KLMA_40343_OG_M1_M9_misf2  (endoplasmic reticulum)

5783. KLMA 40343 OG M1 M8 GLNG Golgi N linked glycosylation I sec Och1p complex
   4 GDP-alpha-D-mannose[Golgi] + KLMA 40343 OG M1 M8[Golgi] => 4 GDP[Golgi] + KLMA 40343 OG M1 M8 GNG G1[Golgi]  (Golgi)

5784. KLMA 40343 OG M1 M8 GLNG Golgi N linked glycosylation II sec MPOLI complex
   4 GDP-alpha-D-mannose[Golgi] + KLMA 40343 OG M1 M8 GNG G1[Golgi] => 4 GDP[Golgi] + KLMA 40343 OG M1 M8 GNG G2[Golgi]  (Golgi)

5785. KLMA 40343 OG M1 M8 GLNG Golgi N linked glycosylation III sec MPoLII complex
   31.2 GDP-alpha-D-mannose[Golgi] + KLMA 40343 OG M1 M8 GNG G2[Golgi] => 31.2 GDP[Golgi] + KLMA 40343 OG M1 M8 GNG G3[Golgi]  (Golgi)

5786. KLMA 40343 OG M1 M8 GLNG Golgi N linked glycosylation II sec Mnn1p Mnn2p Mnn5p complex
   4 GDP-alpha-D-mannose[Golgi] + KLMA 40343 OG M1 M8 GNG G3[Golgi] => 4 GDP[Golgi] + KLMA 40343 OG M1 M8 GNG G4[Golgi]  (Golgi)

5787. KLMA 40343 OG M1 M8 GNG G4 GLOG Golgi O linked manosylation I sec Kre2p ktr1p ktr3p complex
   6 GDP-alpha-D-mannose[Golgi] + KLMA 40343 OG M1 M8 GNG G4[Golgi] => 6 GDP[Golgi] + KLMA 40343 OG M1 M8 GNG G4 GOG G1[Golgi]  (Golgi)

5788. KLMA 40343 OG M1 M8 GNG G4 GLOG Golgi O linked manosylation II sec Mnn1p complex
   4 GDP-alpha-D-mannose[Golgi] + KLMA 40343 OG M1 M8 GNG G4 GOG G1[Golgi] => 4 GDP[Golgi] + KLMA 40343 OG M1 M8 GNG G4 GOG G2[Golgi]  (Golgi)

5789. KLMA_40343_OG_M1_M8_GNG_G4_GOG_G2 Mature
   KLMA 40343 OG M1 M8 GNG G4 GOG G2[Golgi] => KLMA 40343 OG M1 M8 GNG G4 GOG G2 mature[Golgi]  (Golgi)

5790. KLMA_40343_OG_M1_M8_GNG_G4_GOG_G2_mature_GLER3_final demand
   KLMA_40343_mature => KLMA_40343_folding  (endoplasmic reticulum)

5791. KLMA_40344 folding into n
   KLMA 40344 peptide => KLMA 40344 folding  (nucleus)

5792. KLMA_40344 Misfolding
   KLMA 40344 folding => KLMA 40344 misfolding  (nucleus)

5793. KLMA_40344 Misfolding
   KLMA 40344 misfolding => KLMA 40344 subunit  (nucleus)

5794. KLMA 40359 OG M1 M9 ERAD2B
   KLMA_40359_OG_M1_M9_misf => KLMA_40359_OG_M1_M9_misf_G1  (endoplasmic reticulum)

5795. KLMA 40359 OG M1 M9 GPImisfoldII
   KLMA_40359_OG_M1_M9_misf_G3 => KLMA_40359_OG_M1_M9_misf_G4  (endoplasmic reticulum)

5796. KLMA_40359_OG_M1_M9_Survaliancecplx formation of misfoled protein_Yos9p_Hrd3p_Hrd1p_Usa1p_Der1p
   KLMA_40359_OG_M1_M9_misf_G4 => KLMA_40359_OG_M1_M9_misf_G5  (endoplasmic reticulum)

5797. KLMA_40359_degradation_misfolding_c
   KLMA 40359 misfolding => KLMA 40359 subunit  (cytoplasm)

5798. r_KLMA_40359_subunit_degradation
   491 ATP + 491 H2O + KLMA 40359 subunit => 491 H+ + 491 ADP + 491 phosphate + 29 L-glycine + 28 L-serine + 21 L-glutamate + 13 L-glutamine + 28 L-aspartate + 24 L-alanine + 23 L-asparagine + 16 L-arginine + 20 L-threonine + 2 L-cysteine + 7 L-tryptophan + 14 L-methionine + 32 L-leucine + 22 L-valine + 25 L-isoleucine + 13 L-lysine + 23 L-proline + 14 L-histidine + 13 L-phenylalanine + 12 L-tyrosine  (cytoplasm)

5799. KLMA 40359 OG M1 M9 cycle accumulation
   KLMA_40359_OG_M1_M9_misf => KLMA_40359_OG_M1_M9_misf2  (endoplasmic reticulum)

5800. KLMA 40359 OG M1 M8 GLNG Golgi N linked glycosylation I sec Och1p complex
   2 GDP-alpha-D-mannose[Golgi] + KLMA 40359 OG M1 M8[Golgi] => 2 GDP[Golgi] + KLMA 40359 OG M1 M8 GNG G1[Golgi]  (Golgi)

5801. KLMA 40359 OG M1 M8 GLNG Golgi N linked glycosylation II sec MPOLI complex
   2 GDP-alpha-D-mannose[Golgi] + KLMA 40359 OG M1 M8 GNG G1[Golgi] => 2 GDP[Golgi] + KLMA 40359 OG M1 M8 GNG G2[Golgi]  (Golgi)

5802. KLMA 40359 OG M1 M8 GLNG Golgi N linked glycosylation III sec MPoLII complex
   15.6 GDP-alpha-D-mannose[Golgi] + KLMA 40359 OG M1 M8 GNG G2[Golgi] => 15.6 GDP[Golgi] + KLMA 40359 OG M1 M8 GNG G3[Golgi]  (Golgi)

5803. KLMA 40359 OG M1 M8 GLNG Golgi N linked glycosylation II sec Mnn1p Mnn2p Mnn5p complex
   2 GDP-alpha-D-mannose[Golgi] + KLMA 40359 OG M1 M8 GNG G3[Golgi] => 2 GDP[Golgi] + KLMA 40359 OG M1 M8 GNG G4[Golgi]  (Golgi)

5804. KLMA 40359 OG M1 M8 GNG G4 GLOG Golgi O linked manosylation I sec Kre2p ktr1p ktr3p complex
   3 GDP-alpha-D-mannose[Golgi] + KLMA 40359 OG M1 M8 GNG G4[Golgi] => 3 GDP[Golgi] + KLMA 40359 OG M1 M8 GNG G4 GOG G1[Golgi]  (Golgi)

5805. KLMA 40359 OG M1 M8 GNG G4 GLOG Golgi O linked manosylation II sec Mnn1p complex
   2 GDP-alpha-D-mannose[Golgi] + KLMA 40359 OG M1 M8 GNG G4 GOG G1[Golgi] => 2 GDP[Golgi] + KLMA 40359 OG M1 M8 GNG G4 GOG G2[Golgi]  (Golgi)

5806. KLMA_40359_OG_M1_M8_GNG_G4_GOG_G2 Mature
   KLMA 40359 OG M1 M8 GNG G4 GOG G2[Golgi] => KLMA 40359 OG M1 M8 GNG G4 GOG G2 mature[Golgi]  (Golgi)

5807. KLMA 40361 OG M1 ERAD2B
   KLMA_40361_OG_M1_misf => KLMA_40361_OG_M1_misf_G1  (endoplasmic reticulum)

5808. KLMA_40361_OG_M1_ER no real function3
   KLMA_40361_OG_M1_misf_G1 => KLMA_40361_OG_M1_misf_G2  (endoplasmic reticulum)

5809. KLMA_40361_OG_M1_ER no real function4
   KLMA_40361_OG_M1_misf_G2 => KLMA_40361_OG_M1_misf_G3  (endoplasmic reticulum)

5810. KLMA 40361 OG M1 GPImisfoldII
   KLMA_40361_OG_M1_misf_G3 => KLMA_40361_OG_M1_misf_G4  (endoplasmic reticulum)

5811. KLMA_40361_OG_M1_Survaliancecplx formation of misfoled protein_Yos9p_Hrd3p_Hrd1p_Usa1p_Der1p
   KLMA_40361_OG_M1_misf_G4 => KLMA_40361_OG_M1_misf_G5  (endoplasmic reticulum)

5812. KLMA_40361_degradation_misfolding_c
   KLMA 40361 misfolding => KLMA 40361 subunit  (cytoplasm)

5813. r_KLMA_40361_subunit_degradation
   546 ATP + 546 H2O + KLMA 40361 subunit => 546 H+ + 546 ADP + 546 phosphate + 30 L-glycine + 53 L-serine + 26 L-glutamate + 11 L-glutamine + 12 L-aspartate + 26 L-alanine + 14 L-asparagine + 15 L-arginine + 17 L-threonine + 8 L-cysteine + 6 L-tryptophan + 10 L-methionine + 45 L-leucine + 29 L-valine + 44 L-isoleucine + 17 L-lysine + 13 L-proline + 5 L-histidine + 22 L-phenylalanine + 18 L-tyrosine  (cytoplasm)

5814. KLMA 40361 OG M1 cycle accumulation
   KLMA_40361_OG_M1_misf => KLMA_40361_OG_M1_misf2  (endoplasmic reticulum)

5815. KLMA 40361 OG M1 GLOG Golgi O linked manosylation I sec Kre2p ktr1p ktr3p complex
   3 GDP-alpha-D-mannose[Golgi] + KLMA 40361 OG M1[Golgi] => 3 GDP[Golgi] + KLMA 40361 OG M1 GOG G1[Golgi]  (Golgi)

5816. KLMA 40361 OG M1 GLOG Golgi O linked manosylation II sec Mnn1p complex
   2 GDP-alpha-D-mannose[Golgi] + KLMA 40361 OG M1 GOG G1[Golgi] => 2 GDP[Golgi] + KLMA 40361 OG M1 GOG G2[Golgi]  (Golgi)

5817. KLMA_40361_OG_M1_GOG_G2 Mature
   KLMA 40361 OG M1 GOG G2[Golgi] => KLMA 40361 OG M1 GOG G2 mature[Golgi]  (Golgi)

5818. KLMA_40368_DSB_PDI_II_PDI1_ERV2_Ero1p_complex Formation of folding complex with Kar2ATP and disulfide bond formation
   PDI-ox + KLMA_40368_Kar2ATPcplx => PDI + KLMA_40368_DSB  (endoplasmic reticulum)

5819. KLMA 40368 DSB OG M1 M9 GPImisfoldII
   KLMA_40368_DSB_OG_M1_M9_misf_G3 => KLMA_40368_DSB_OG_M1_M9_misf_G4  (endoplasmic reticulum)

5820. KLMA_40368_DSB_OG_M1_M9_Survaliancecplx formation of misfoled protein_Yos9p_Hrd3p_Hrd1p_Usa1p_Der1p
   KLMA_40368_DSB_OG_M1_M9_misf_G4 => KLMA_40368_DSB_OG_M1_M9_misf_G5  (endoplasmic reticulum)

5821. KLMA_40368_degradation_misfolding_c
   KLMA 40368 misfolding => KLMA 40368 subunit  (cytoplasm)

5822. r_KLMA_40368_subunit_degradation
   483 ATP + 483 H2O + KLMA 40368 subunit => 483 H+ + 483 ADP + 483 phosphate + 23 L-glycine + 18 L-serine + 25 L-glutamate + 9 L-glutamine + 21 L-aspartate + 33 L-alanine + 16 L-asparagine + 23 L-arginine + 25 L-threonine + 5 L-cysteine + 5 L-tryptophan + 5 L-methionine + 33 L-leucine + 24 L-valine + 23 L-isoleucine + 28 L-lysine + 24 L-proline + 7 L-histidine + 16 L-phenylalanine + 10 L-tyrosine  (cytoplasm)

5823. KLMA 40368 DSB OG M1 M8 GLNG Golgi N linked glycosylation I sec Och1p complex
   GDP-alpha-D-mannose[Golgi] + KLMA 40368 DSB OG M1 M8[Golgi] => GDP[Golgi] + KLMA 40368 DSB OG M1 M8 GNG G1[Golgi]  (Golgi)

5824. KLMA 40368 DSB OG M1 M8 GLNG Golgi N linked glycosylation II sec MPOLI complex
   GDP-alpha-D-mannose[Golgi] + KLMA 40368 DSB OG M1 M8 GNG G1[Golgi] => GDP[Golgi] + KLMA 40368 DSB OG M1 M8 GNG G2[Golgi]  (Golgi)

5825. KLMA 40368 DSB OG M1 M8 GLNG Golgi N linked glycosylation III sec MPoLII complex
   7.8 GDP-alpha-D-mannose[Golgi] + KLMA 40368 DSB OG M1 M8 GNG G2[Golgi] => 7.8 GDP[Golgi] + KLMA 40368 DSB OG M1 M8 GNG G3[Golgi]  (Golgi)

5826. KLMA 40368 DSB OG M1 M8 GLNG Golgi N linked glycosylation II sec Mnn1p Mnn2p Mnn5p complex
   GDP-alpha-D-mannose[Golgi] + KLMA 40368 DSB OG M1 M8 GNG G3[Golgi] => GDP[Golgi] + KLMA 40368 DSB OG M1 M8 GNG G4[Golgi]  (Golgi)

5827. KLMA 40368 DSB OG M1 M8 GNG G4 GLOG Golgi O linked manosylation I sec Kre2p ktr1p ktr3p complex
   3 GDP-alpha-D-mannose[Golgi] + KLMA 40368 DSB OG M1 M8 GNG G4[Golgi] => 3 GDP[Golgi] + KLMA 40368 DSB OG M1 M8 GNG G4 GOG G1[Golgi]  (Golgi)

5828. KLMA 40368 DSB OG M1 M8 GNG G4 GLOG Golgi O linked manosylation II sec Mnn1p complex
   2 GDP-alpha-D-mannose[Golgi] + KLMA 40368 DSB OG M1 M8 GNG G4 GOG G1[Golgi] => 2 GDP[Golgi] + KLMA 40368 DSB OG M1 M8 GNG G4 GOG G2[Golgi]  (Golgi)

5829. KLMA_40368_DSB_OG_M1_M8_GNG_G4_GOG_G2 Mature
   KLMA 40368 DSB OG M1 M8 GNG G4 GOG G2[Golgi] => KLMA 40368 DSB OG M1 M8 GNG G4 GOG G2 mature[Golgi]  (Golgi)

5830. KLMA 40391 M9 ERAD2B
   KLMA_40391_M9_misf => KLMA_40391_M9_misf_G1  (endoplasmic reticulum)

5831. KLMA 40391 M9 GPImisfoldII
   KLMA_40391_M9_misf_G3 => KLMA_40391_M9_misf_G4  (endoplasmic reticulum)

5832. KLMA_40391_M9_Survaliancecplx formation of misfoled protein_Yos9p_Hrd3p_Hrd1p_Usa1p_Der1p
   KLMA_40391_M9_misf_G4 => KLMA_40391_M9_misf_G5  (endoplasmic reticulum)

5833. KLMA_40391_degradation_misfolding_c
   KLMA 40391 misfolding => KLMA 40391 subunit  (cytoplasm)

5834. r_KLMA_40391_subunit_degradation
   458 ATP + 458 H2O + KLMA 40391 subunit => 458 H+ + 458 ADP + 458 phosphate + 29 L-glycine + 31 L-serine + 12 L-glutamate + 8 L-glutamine + 21 L-aspartate + 25 L-alanine + 27 L-asparagine + 15 L-arginine + 17 L-threonine + 4 L-cysteine + 7 L-methionine + 38 L-leucine + 25 L-valine + 34 L-isoleucine + 13 L-lysine + 17 L-proline + 11 L-histidine + 7 L-phenylalanine + 13 L-tyrosine  (cytoplasm)

5835. KLMA 40391 M9 cycle accumulation
   KLMA_40391_M9_misf => KLMA_40391_M9_misf2  (endoplasmic reticulum)

5836. KLMA 40391 M8 GLNG Golgi N linked glycosylation I sec Och1p complex
   3 GDP-alpha-D-mannose[Golgi] + KLMA 40391 M8[Golgi] => 3 GDP[Golgi] + KLMA 40391 M8 GNG G1[Golgi]  (Golgi)

5837. KLMA 40391 M8 GLNG Golgi N linked glycosylation II sec MPOLI complex
   3 GDP-alpha-D-mannose[Golgi] + KLMA 40391 M8 GNG G1[Golgi] => 3 GDP[Golgi] + KLMA 40391 M8 GNG G2[Golgi]  (Golgi)

5838. KLMA 40391 M8 GLNG Golgi N linked glycosylation III sec MPoLII complex
   23.4 GDP-alpha-D-mannose[Golgi] + KLMA 40391 M8 GNG G2[Golgi] => 23.4 GDP[Golgi] + KLMA 40391 M8 GNG G3[Golgi]  (Golgi)

5839. KLMA 40391 M8 GLNG Golgi N linked glycosylation II sec Mnn1p Mnn2p Mnn5p complex
   3 GDP-alpha-D-mannose[Golgi] + KLMA 40391 M8 GNG G3[Golgi] => 3 GDP[Golgi] + KLMA 40391 M8 GNG G4[Golgi]  (Golgi)

5840. KLMA_40391_M8_GNG_G4 Mature
   KLMA 40391 M8 GNG G4[Golgi] => KLMA 40391 M8 GNG G4 mature[Golgi]  (Golgi)

5841. KLMA_40404 folding into m
   KLMA 40404 peptide => KLMA 40404 folding  (mitochondrion)

5842. KLMA_40404 Misfolding
   KLMA 40404 folding => KLMA 40404 misfolding  (mitochondrion)

5843. KLMA_40404 Misfolding
   KLMA 40404 misfolding => KLMA 40404 subunit  (mitochondrion)

5844. KLMA_40417_ERAD2B
   KLMA_40417_misf => KLMA_40417_misf_G1  (endoplasmic reticulum)

5845. KLMA_40417_ER no real function3
   KLMA_40417_misf_G1 => KLMA_40417_misf_G2  (endoplasmic reticulum)

5846. KLMA_40417_ER no real function4
   KLMA_40417_misf_G2 => KLMA_40417_misf_G3  (endoplasmic reticulum)

5847. KLMA 40417 GPImisfoldII
   KLMA_40417_misf_G3 => KLMA_40417_misf_G4  (endoplasmic reticulum)

5848. KLMA_40417_Survaliancecplx formation of misfoled protein_Yos9p_Hrd3p_Hrd1p_Usa1p_Der1p
   KLMA_40417_misf_G4 => KLMA_40417_misf_G5  (endoplasmic reticulum)

5849. KLMA 40417 ERAD sec Dsk2p Rad23p Uba1p complex
   KLMA 40417 misf G6 => KLMA 40417 misfolding  (cytoplasm)

5850. KLMA_40417_degradation_misfolding_c
   KLMA 40417 misfolding => KLMA 40417 subunit  (cytoplasm)

5851. r_KLMA_40417_subunit_degradation
   1090 ATP + 1090 H2O + KLMA 40417 subunit => 1090 H+ + 1090 ADP + 1090 phosphate + 50 L-glycine + 72 L-serine + 61 L-glutamate + 31 L-glutamine + 44 L-aspartate + 56 L-alanine + 32 L-asparagine + 28 L-arginine + 40 L-threonine + 11 L-cysteine + 15 L-tryptophan + 32 L-methionine + 91 L-leucine + 64 L-valine + 51 L-isoleucine + 36 L-lysine + 24 L-proline + 23 L-histidine + 49 L-phenylalanine + 30 L-tyrosine  (cytoplasm)

5852. KLMA_40417_cycle_accumulation
   KLMA_40417_misf => KLMA_40417_misf2  (endoplasmic reticulum)

5853. KLMA_40417 Mature
   KLMA_40417[Golgi] => KLMA 40417 mature[Golgi]  (Golgi)

5854. KLMA_40419_ERAD2B
   KLMA_40419_misf => KLMA_40419_misf_G1  (endoplasmic reticulum)

5855. KLMA_40419_ER no real function3
   KLMA_40419_misf_G1 => KLMA_40419_misf_G2  (endoplasmic reticulum)

5856. KLMA_40419_ER no real function4
   KLMA_40419_misf_G2 => KLMA_40419_misf_G3  (endoplasmic reticulum)

5857. KLMA 40419 GPImisfoldII
   KLMA_40419_misf_G3 => KLMA_40419_misf_G4  (endoplasmic reticulum)

5858. KLMA_40419_Survaliancecplx formation of misfoled protein_Yos9p_Hrd3p_Hrd1p_Usa1p_Der1p
   KLMA_40419_misf_G4 => KLMA_40419_misf_G5  (endoplasmic reticulum)

5859. KLMA 40419 ERAD sec Dsk2p Rad23p Uba1p complex
   KLMA 40419 misf G6 => KLMA 40419 misfolding  (cytoplasm)

5860. KLMA_40419_degradation_misfolding_c
   KLMA 40419 misfolding => KLMA 40419 subunit  (cytoplasm)

5861. r_KLMA_40419_subunit_degradation
   425 ATP + 425 H2O + KLMA 40419 subunit => 425 H+ + 425 ADP + 425 phosphate + 19 L-glycine + 29 L-serine + 12 L-glutamate + 9 L-glutamine + 9 L-aspartate + 30 L-alanine + 19 L-asparagine + 16 L-arginine + 24 L-threonine + 4 L-cysteine + 4 L-tryptophan + 11 L-methionine + 35 L-leucine + 33 L-valine + 17 L-isoleucine + 17 L-lysine + 18 L-proline + 4 L-histidine + 11 L-phenylalanine + 7 L-tyrosine  (cytoplasm)

5862. KLMA_40419_cycle_accumulation
   KLMA_40419_misf => KLMA_40419_misf2  (endoplasmic reticulum)

5863. KLMA_40419 Mature
   KLMA_40419[Golgi] => KLMA 40419 mature[Golgi]  (Golgi)

5864. KLMA 40436 OG M1 M9 ERAD2B
   KLMA_40436_OG_M1_M9_misf => KLMA_40436_OG_M1_M9_misf_G1  (endoplasmic reticulum)

5865. KLMA 40436 OG M1 M9 GPImisfoldII
   KLMA_40436_OG_M1_M9_misf_G3 => KLMA_40436_OG_M1_M9_misf_G4  (endoplasmic reticulum)

5866. KLMA_40436_OG_M1_M9_Survaliancecplx formation of misfoled protein_Yos9p_Hrd3p_Hrd1p_Usa1p_Der1p
   KLMA_40436_OG_M1_M9_misf_G4 => KLMA_40436_OG_M1_M9_misf_G5  (endoplasmic reticulum)

5867. KLMA_40436_degradation_misfolding_c
   KLMA 40436 misfolding => KLMA 40436 subunit  (cytoplasm)

5868. r_KLMA_40436_subunit_degradation
   569 ATP + 569 H2O + KLMA 40436 subunit => 569 H+ + 569 ADP + 569 phosphate + 31 L-glycine + 18 L-serine + 16 L-glutamate + 12 L-glutamine + 15 L-aspartate + 27 L-alanine + 13 L-asparagine + 10 L-arginine + 24 L-threonine + 12 L-cysteine + 17 L-tryptophan + 15 L-methionine + 47 L-leucine + 23 L-valine + 23 L-isoleucine + 24 L-lysine + 22 L-proline + 10 L-histidine + 40 L-phenylalanine + 40 L-tyrosine  (cytoplasm)

5869. KLMA 40436 OG M1 M9 cycle accumulation
   KLMA_40436_OG_M1_M9_misf => KLMA_40436_OG_M1_M9_misf2  (endoplasmic reticulum)

5870. KLMA 40436 OG M1 M8 GLNG Golgi N linked glycosylation I sec Och1p complex
   GDP-alpha-D-mannose[Golgi] + KLMA 40436 OG M1 M8[Golgi] => GDP[Golgi] + KLMA 40436 OG M1 M8 GNG G1[Golgi]  (Golgi)

5871. KLMA 40436 OG M1 M8 GLNG Golgi N linked glycosylation II sec MPOLI complex
   GDP-alpha-D-mannose[Golgi] + KLMA 40436 OG M1 M8 GNG G1[Golgi] => GDP[Golgi] + KLMA 40436 OG M1 M8 GNG G2[Golgi]  (Golgi)

5872. KLMA 40436 OG M1 M8 GLNG Golgi N linked glycosylation III sec MPoLII complex
   7.8 GDP-alpha-D-mannose[Golgi] + KLMA 40436 OG M1 M8 GNG G2[Golgi] => 7.8 GDP[Golgi] + KLMA 40436 OG M1 M8 GNG G3[Golgi]  (Golgi)

5873. KLMA 40436 OG M1 M8 GLNG Golgi N linked glycosylation II sec Mnn1p Mnn2p Mnn5p complex
   GDP-alpha-D-mannose[Golgi] + KLMA 40436 OG M1 M8 GNG G3[Golgi] => GDP[Golgi] + KLMA 40436 OG M1 M8 GNG G4[Golgi]  (Golgi)

5874. KLMA 40436 OG M1 M8 GNG G4 GLOG Golgi O linked manosylation I sec Kre2p ktr1p ktr3p complex
   3 GDP-alpha-D-mannose[Golgi] + KLMA 40436 OG M1 M8 GNG G4[Golgi] => 3 GDP[Golgi] + KLMA 40436 OG M1 M8 GNG G4 GOG G1[Golgi]  (Golgi)

5875. KLMA 40436 OG M1 M8 GNG G4 GLOG Golgi O linked manosylation II sec Mnn1p complex
   2 GDP-alpha-D-mannose[Golgi] + KLMA 40436 OG M1 M8 GNG G4 GOG G1[Golgi] => 2 GDP[Golgi] + KLMA 40436 OG M1 M8 GNG G4 GOG G2[Golgi]  (Golgi)

5876. KLMA_40436_OG_M1_M8_GNG_G4_GOG_G2 Mature
   KLMA 40436 OG M1 M8 GNG G4 GOG G2[Golgi] => KLMA 40436 OG M1 M8 GNG G4 GOG G2 mature[Golgi]  (Golgi)